A KEGG organism pathway
Organism: Pseudomonas solani Sm006 (Prokaryotes > Bacteria > other Gammaproteobacteria > Pseudomonas) (part 2 of 10)
Genes are placed on KEGG's reference pathway by orthology. The organism may not use every step.

Reaction sequence 5:
  Alternative to steps 2-3: (S)-2-Acetolactate => (R)-2,3-Dihydroxy-3-methylbutanoate. (R)-2,3-Dihydroxy-3-methylbutanoate + NADP+ <=> (S)-2-Acetolactate + NADPH + H+ (R04439, EC 1.1.1.86). Catalysed by ketol-acid reductoisomerase: ilvC.
4. (R)-2,3-Dihydroxy-3-methylbutanoate <=> 3-Methyl-2-oxobutanoic acid. (R)-2,3-Dihydroxy-3-methylbutanoate <=> 3-Methyl-2-oxobutanoic acid + H2O (R04441, EC 4.2.1.9). Catalysed by dihydroxy-acid dehydratase: ilvD (PSm6_23860).
5. 3-Methyl-2-oxobutanoic acid <=> L-Valine. L-Valine + 2-Oxoglutarate <=> 3-Methyl-2-oxobutanoic acid + L-Glutamate (R01214, EC 2.6.1.42). Catalysed by branched-chain amino acid aminotransferase: ilvE (PSm6_15220).
6. New starting compound: 2-Oxobutanoate <=> (S)-2-Aceto-2-hydroxybutanoate. Pyruvate + 2-Oxobutanoate <=> (S)-2-Aceto-2-hydroxybutanoate + CO2 (R08648, EC 2.2.1.6). Catalysed by acetolactate synthase I/II/III large subunit: ilvI, PSm6_23000, PSm6_41170; acetolactate synthase I/III small subunit: ilvH.
7. (S)-2-Aceto-2-hydroxybutanoate <=> (R)-3-Hydroxy-3-methyl-2-oxopentanoate (R05069, EC 1.1.1.86). Catalysed by ketol-acid reductoisomerase: ilvC.
8. (R)-3-Hydroxy-3-methyl-2-oxopentanoate => (R)-2,3-Dihydroxy-3-methylpentanoate. (R)-2,3-Dihydroxy-3-methylpentanoate + NADP+ <=> (R)-3-Hydroxy-3-methyl-2-oxopentanoate + NADPH + H+ (R05068, EC 1.1.1.86). Catalysed by ketol-acid reductoisomerase: ilvC.
9. (R)-2,3-Dihydroxy-3-methylpentanoate <=> (S)-3-Methyl-2-oxopentanoic acid. (R)-2,3-Dihydroxy-3-methylpentanoate <=> (S)-3-Methyl-2-oxopentanoic acid + H2O (R05070, EC 4.2.1.9). Catalysed by dihydroxy-acid dehydratase: ilvD.
10. (S)-3-Methyl-2-oxopentanoic acid <=> L-Isoleucine. L-Isoleucine + 2-Oxoglutarate <=> (S)-3-Methyl-2-oxopentanoic acid + L-Glutamate (R02199, EC 2.6.1.42). Catalysed by branched-chain amino acid aminotransferase: ilvE.

Reaction sequence 6:
1. L-Glutamate <=> L-Glutamyl-tRNA(Glu). tRNA(Glu) + L-Glutamate + ATP <=> L-Glutamyl-tRNA(Glu) + Diphosphate + AMP (R05578, EC 6.1.1.17). Catalysed by glutamyl-tRNA synthetase: gltX (PSm6_37640).
2. L-Glutamyl-tRNA(Glu) <=> (S)-4-Amino-5-oxopentanoate. L-Glutamyl-tRNA(Glu) + NADPH + H+ <=> (S)-4-Amino-5-oxopentanoate + tRNA(Glu) + NADP+ (R04109, EC 1.2.1.70). Catalysed by glutamyl-tRNA reductase: hemA (PSm6_11430).
3. (S)-4-Amino-5-oxopentanoate <=> 5-Aminolevulinate. 5-Aminolevulinate <=> (S)-4-Amino-5-oxopentanoate (R02272, EC 5.4.3.8). Catalysed by glutamate-1-semialdehyde 2,1-aminomutase: PSm6_19590, hemL (PSm6_29550).
4. 5-Aminolevulinate <=> Porphobilinogen. 2 5-Aminolevulinate <=> Porphobilinogen + 2 H2O (R00036, EC 4.2.1.24). Catalysed by porphobilinogen synthase: PSm6_22630.
5. Porphobilinogen <=> Hydroxymethylbilane. 4 Porphobilinogen + H2O <=> Hydroxymethylbilane + 4 Ammonia (R00084, EC 2.5.1.61). Catalysed by hydroxymethylbilane synthase: hemC_2 (PSm6_22390).
6. Hydroxymethylbilane <=> Uroporphyrinogen III. Hydroxymethylbilane <=> Uroporphyrinogen III + H2O (R03165, EC 4.2.1.75). Catalysed by uroporphyrinogen-III synthase: hemD (PSm6_22400).
7. Uroporphyrinogen III <=> Coproporphyrinogen III. Uroporphyrinogen III <=> Coproporphyrinogen III + 4 CO2 (R03197, EC 4.1.1.37). Catalysed by uroporphyrinogen decarboxylase: hemE (PSm6_15660).
8. Coproporphyrinogen III <=> Protoporphyrinogen IX. Coproporphyrinogen III + Oxygen <=> Protoporphyrinogen IX + 2 CO2 + 2 H2O (R03220, EC 1.3.3.3). Catalysed by coproporphyrinogen III oxidase: hemF (PSm6_20280). Alternatively: Coproporphyrinogen III + 2 S-Adenosyl-L-methionine <=> Protoporphyrinogen IX + 2 CO2 + 2 L-Methionine + 2 5'-Deoxyadenosine (R06895, EC 1.3.98.3). Catalysed by oxygen-independent coproporphyrinogen III oxidase: PSm6_58930.
9. Protoporphyrinogen IX <=> Protoporphyrin. Protoporphyrinogen IX + 3 Acceptor <=> Protoporphyrin + 3 Reduced acceptor (R12605, EC 1.3.99.-). Catalysed by protoporphyrinogen IX oxidase: PSm6_26880.
10. Protoporphyrin <=> Heme. Protoporphyrin + Fe2+ <=> Heme + 2 H+ (R00310, EC 4.98.1.1). Catalysed by protoporphyrin/coproporphyrin ferrochelatase: hemH (PSm6_11240).

Reaction sequence 7:
1. 5-Phospho-alpha-D-ribose 1-diphosphate <=> 1-(5-Phospho-D-ribosyl)-ATP. 1-(5-Phospho-D-ribosyl)-ATP + Diphosphate <=> ATP + 5-Phospho-alpha-D-ribose 1-diphosphate (R01071, EC 2.4.2.17). Catalysed by ATP phosphoribosyltransferase: hisG (PSm6_32390); ATP phosphoribosyltransferase regulatory subunit: hisZ (PSm6_14540).
2. 1-(5-Phospho-D-ribosyl)-ATP <=> Phosphoribosyl-AMP. 1-(5-Phospho-D-ribosyl)-ATP + H2O <=> Phosphoribosyl-AMP + Diphosphate (R04035, EC 3.6.1.31). Catalysed by phosphoribosyl-ATP pyrophosphohydrolase: hisE (PSm6_15990).
3. Phosphoribosyl-AMP <=> 5-(5-Phospho-D-ribosylaminoformimino)-1-(5-phosphoribosyl)-imidazole-4-carboxamide. Phosphoribosyl-AMP + H2O <=> 5-(5-Phospho-D-ribosylaminoformimino)-1-(5-phosphoribosyl)-imidazole-4-carboxamide (R04037, EC 3.5.4.19). Catalysed by phosphoribosyl-AMP cyclohydrolase: hisI_1 (PSm6_11560), hisI_2 (PSm6_15980).
4. 5-(5-Phospho-D-ribosylaminoformimino)-1-(5-phosphoribosyl)-imidazole-4-carboxamide <=> N-(5'-Phospho-D-1'-ribulosylformimino)-5-amino-1-(5''-phospho-D-ribosyl)-4-imidazolecarboxamide (R04640, EC 5.3.1.16). Catalysed by phosphoribosylformimino-5-aminoimidazole carboxamide ribotide isomerase: hisA (PSm6_16650).
5. N-(5'-Phospho-D-1'-ribulosylformimino)-5-amino-1-(5''-phospho-D-ribosyl)-4-imidazolecarboxamide <=> D-erythro-1-(Imidazol-4-yl)glycerol 3-phosphate. N-(5'-Phospho-D-1'-ribulosylformimino)-5-amino-1-(5''-phospho-D-ribosyl)-4-imidazolecarboxamide + L-Glutamine <=> D-erythro-1-(Imidazol-4-yl)glycerol 3-phosphate + 1-(5'-Phosphoribosyl)-5-amino-4-imidazolecarboxamide + L-Glutamate (R04558, EC 4.3.2.10). Catalysed by imidazole glycerol-phosphate synthase subunit HisF: hisF1 (PSm6_16640), hisF_1 (PSm6_37460), hisF_2 (PSm6_42080); imidazole glycerol-phosphate synthase subunit HisH: hisH_1 (PSm6_16670), hisH1 (PSm6_37470), hisH_2 (PSm6_42070).
6. D-erythro-1-(Imidazol-4-yl)glycerol 3-phosphate <=> 3-(Imidazol-4-yl)-2-oxopropyl phosphate. D-erythro-1-(Imidazol-4-yl)glycerol 3-phosphate <=> 3-(Imidazol-4-yl)-2-oxopropyl phosphate + H2O (R03457, EC 4.2.1.19). Catalysed by imidazoleglycerol-phosphate dehydratase: hisB (PSm6_16680).
7. 3-(Imidazol-4-yl)-2-oxopropyl phosphate <=> L-Histidinol phosphate. L-Histidinol phosphate + 2-Oxoglutarate <=> 3-(Imidazol-4-yl)-2-oxopropyl phosphate + L-Glutamate (R03243, EC 2.6.1.9). Catalysed by histidinol-phosphate aminotransferase: hisC (PSm6_32410), hisC2 (PSm6_37350).
8. L-Histidinol phosphate <=> L-Histidinol. L-Histidinol phosphate + H2O <=> L-Histidinol + Orthophosphate (R03013, EC 3.1.3.15). Catalysed by histidinol-phosphatase: PSm6_28560.
9. L-Histidinol <=> L-Histidinal. L-Histidinol + NAD+ <=> L-Histidinal + NADH + H+ (R03012, EC 1.1.1.23). Catalysed by histidinol dehydrogenase: hisD (PSm6_32400).
10. L-Histidinal <=> L-Histidine. L-Histidinal + H2O + NAD+ <=> L-Histidine + NADH + H+ (R01163, EC 1.1.1.23). Catalysed by histidinol dehydrogenase: hisD.

Reaction sequence 8:
1. L-Aspartate <=> 4-Phospho-L-aspartate. ATP + L-Aspartate <=> ADP + 4-Phospho-L-aspartate (R00480, EC 2.7.2.4). Catalysed by aspartate kinase: PSm6_03550.
2. 4-Phospho-L-aspartate <=> L-Aspartate 4-semialdehyde. L-Aspartate 4-semialdehyde + Orthophosphate + NADP+ <=> 4-Phospho-L-aspartate + NADPH + H+ (R02291, EC 1.2.1.11). Catalysed by aspartate-semialdehyde dehydrogenase: asd (PSm6_37790).
3. L-Aspartate 4-semialdehyde <=> (2S,4S)-4-Hydroxy-2,3,4,5-tetrahydrodipicolinate. L-Aspartate 4-semialdehyde + Pyruvate <=> (2S,4S)-4-Hydroxy-2,3,4,5-tetrahydrodipicolinate + H2O (R10147, EC 4.3.3.7). Catalysed by 4-hydroxy-tetrahydrodipicolinate synthase: dapA_1 (PSm6_02160), dapA_2 (PSm6_06110).
4. (2S,4S)-4-Hydroxy-2,3,4,5-tetrahydrodipicolinate <=> 2,3,4,5-Tetrahydrodipicolinate. 2,3,4,5-Tetrahydrodipicolinate + NAD+ + H2O <=> (2S,4S)-4-Hydroxy-2,3,4,5-tetrahydrodipicolinate + NADH + H+ (R04198, EC 1.17.1.8). Catalysed by 4-hydroxy-tetrahydrodipicolinate reductase: dapB (PSm6_12770). Alternatively: 2,3,4,5-Tetrahydrodipicolinate + NADP+ + H2O <=> (2S,4S)-4-Hydroxy-2,3,4,5-tetrahydrodipicolinate + NADPH + H+ (R04199, EC 1.17.1.8). Catalysed by 4-hydroxy-tetrahydrodipicolinate reductase: dapB.
5. 2,3,4,5-Tetrahydrodipicolinate <=> N-Succinyl-2-L-amino-6-oxoheptanedioate. Succinyl-CoA + 2,3,4,5-Tetrahydrodipicolinate + H2O <=> CoA + N-Succinyl-2-L-amino-6-oxoheptanedioate (R04365, EC 2.3.1.117). Catalysed by 2,3,4,5-tetrahydropyridine-2,6-dicarboxylate N-succinyltransferase: dapD (PSm6_07540).
6. N-Succinyl-2-L-amino-6-oxoheptanedioate <=> N-Succinyl-LL-2,6-diaminoheptanedioate. N-Succinyl-LL-2,6-diaminoheptanedioate + 2-Oxoglutarate <=> N-Succinyl-2-L-amino-6-oxoheptanedioate + L-Glutamate (R04475, EC 2.6.1.17). Catalysed by acetylornithine/N-succinyldiaminopimelate aminotransferase: PSm6_25930; N-succinyldiaminopimelate aminotransferase: PSm6_07500.
7. N-Succinyl-LL-2,6-diaminoheptanedioate <=> LL-2,6-Diaminoheptanedioate. N-Succinyl-LL-2,6-diaminoheptanedioate + H2O <=> Succinate + LL-2,6-Diaminoheptanedioate (R02734, EC 3.5.1.18). Catalysed by succinyl-diaminopimelate desuccinylase: dapE (PSm6_07610).
8. LL-2,6-Diaminoheptanedioate <=> meso-2,6-Diaminoheptanedioate (R02735, EC 5.1.1.7). Catalysed by diaminopimelate epimerase: dapF (PSm6_22240), PSm6_28790.
9. meso-2,6-Diaminoheptanedioate <=> L-Lysine. meso-2,6-Diaminoheptanedioate <=> L-Lysine + CO2 (R00451, EC 4.1.1.20). Catalysed by diaminopimelate decarboxylase: lysA (PSm6_22250).

Reaction sequence 9 (genes listed for only part of it):
1. L-Aspartate <=> 4-Phospho-L-aspartate. Reaction R00480 (PSm6_03550), as in step 1 of reaction sequence 8.
2. 4-Phospho-L-aspartate <=> L-Aspartate 4-semialdehyde. Reaction R02291 (asd), as in step 2 of reaction sequence 8.
3. L-Aspartate 4-semialdehyde <=> L-Homoserine. L-Homoserine + NAD+ <=> L-Aspartate 4-semialdehyde + NADH + H+ (R01773, EC 1.1.1.3). Catalysed by homoserine dehydrogenase: hom (PSm6_08700). Alternatively: L-Homoserine + NADP+ <=> L-Aspartate 4-semialdehyde + NADPH + H+ (R01775, EC 1.1.1.3). Catalysed by homoserine dehydrogenase: hom.
4. L-Homoserine <=> O-Succinyl-L-homoserine. Succinyl-CoA + L-Homoserine <=> CoA + O-Succinyl-L-homoserine (R01777, EC 2.3.1.46). Catalysed by homoserine O-acetyltransferase/O-succinyltransferase: metX (PSm6_24220).
5. O-Succinyl-L-homoserine <=> L-Cystathionine. O-Succinyl-L-homoserine + L-Cysteine <=> L-Cystathionine + Succinate (R03260, EC 2.5.1.48). Catalysed by cystathionine gamma-synthase: mdeA (PSm6_17730).
6. From the product of step 3: L-Homoserine <=> O-Phospho-L-homoserine. ATP + L-Homoserine <=> ADP + O-Phospho-L-homoserine (R01771, EC 2.7.1.39). Catalysed by phosphoserine / homoserine phosphotransferase: thrH (PSm6_40290); homoserine kinase type II: thrB (PSm6_21050).
7. O-Phospho-L-homoserine <=> L-Cystathionine. Reaction R13363. No gene is listed for this step.
8. L-Cystathionine <=> L-Homocysteine. L-Cystathionine + H2O <=> L-Homocysteine + Ammonia + Pyruvate (R01286, EC 4.4.1.13). Catalysed by cysteine-S-conjugate beta-lyase: metC (PSm6_53880).
9. L-Homocysteine <=> L-Methionine. 5-Methyltetrahydrofolate + L-Homocysteine <=> Tetrahydrofolate + L-Methionine (R00946, EC 2.1.1.13). Catalysed by 5-methyltetrahydrofolate--homocysteine methyltransferase: metH (PSm6_01230). Alternatively: 5-Methyltetrahydropteroyltri-L-glutamate + L-Homocysteine <=> Tetrahydropteroyltri-L-glutamate + L-Methionine (R04405, EC 2.1.1.14). Catalysed by 5-methyltetrahydropteroyltriglutamate--homocysteine methyltransferase: metE (PSm6_34850), PSm6_55990.

Reaction sequence 10:
1. Cob(II)yrinate a,c diamide <=> Adenosyl cobyrinate a,c diamide. 2 ATP + 2 Cob(II)yrinate a,c diamide + [Reduced NADPH---hemoprotein reductase] <=> 2 Triphosphate + 2 Adenosyl cobyrinate a,c diamide + [Oxidized NADPH---hemoprotein reductase] (R12184, EC 2.5.1.17). Catalysed by cob(I)alamin adenosyltransferase: PSm6_32930; cob(I)alamin adenosyltransferase: cobO (PSm6_02390).
2. Adenosyl cobyrinate a,c diamide <=> Adenosyl cobyrinate hexaamide. Adenosyl cobyrinate a,c diamide + 4 L-Glutamine + 4 ATP + 4 H2O <=> Adenosyl cobyrinate hexaamide + 4 L-Glutamate + 4 Orthophosphate + 4 ADP (R05225, EC 6.3.5.10). Catalysed by adenosylcobyric acid synthase: cobQ (PSm6_02340).
3. Adenosyl cobyrinate hexaamide <=> Adenosyl cobinamide. ATP + Adenosyl cobyrinate hexaamide + (R)-1-Aminopropan-2-ol <=> ADP + Orthophosphate + Adenosyl cobinamide (R07302, EC 6.3.1.10). Catalysed by cobalamin biosynthesis protein CobC: cobC (PSm6_02350); adenosylcobinamide-phosphate synthase: cobD (PSm6_02360).
4. Adenosyl cobinamide <=> Adenosyl cobinamide phosphate. Adenosyl cobinamide + ATP <=> Adenosyl cobinamide phosphate + ADP (R05221, EC 2.7.1.156). Catalysed by adenosylcobinamide kinase / adenosylcobinamide-phosphate guanylyltransferase: cobP (PSm6_02330). Alternatively: Adenosyl cobinamide + GTP <=> Adenosyl cobinamide phosphate + GDP (R06558, EC 2.7.1.156). Catalysed by adenosylcobinamide kinase / adenosylcobinamide-phosphate guanylyltransferase: cobP.
  Alternative to steps 3-4: Adenosyl cobyrinate hexaamide <=> Adenosyl cobinamide phosphate. Adenosyl cobyrinate hexaamide + D-1-Aminopropan-2-ol O-phosphate + ATP <=> Adenosyl cobinamide phosphate + ADP + Orthophosphate (R06529, EC 6.3.1.10). Catalysed by cobalamin biosynthesis protein CobC: cobC; adenosylcobinamide-phosphate synthase: cobD.
5. Adenosyl cobinamide phosphate <=> Adenosine-GDP-cobinamide. Adenosyl cobinamide phosphate + GTP <=> Adenosine-GDP-cobinamide + Diphosphate (R05222, EC 2.7.7.62). Catalysed by adenosylcobinamide kinase / adenosylcobinamide-phosphate guanylyltransferase: cobP.
6. New starting compound: Dimethylbenzimidazole <=> N1-(5-Phospho-alpha-D-ribosyl)-5,6-dimethylbenzimidazole. Nicotinate D-ribonucleotide + Dimethylbenzimidazole <=> Nicotinate + N1-(5-Phospho-alpha-D-ribosyl)-5,6-dimethylbenzimidazole + H+ (R04148, EC 2.4.2.21). Catalysed by nicotinate-nucleotide--dimethylbenzimidazole phosphoribosyltransferase: cobT (PSm6_02320).
7. N1-(5-Phospho-alpha-D-ribosyl)-5,6-dimethylbenzimidazole <=> alpha-Ribazole. N1-(5-Phospho-alpha-D-ribosyl)-5,6-dimethylbenzimidazole + H2O <=> alpha-Ribazole + Orthophosphate (R04594, EC 3.1.3.73). Catalysed by alpha-ribazole phosphatase: PSm6_02310.
8. Adenosine-GDP-cobinamide + alpha-Ribazole <=> Cobamide coenzyme. Cobamide coenzyme + GMP <=> Adenosine-GDP-cobinamide + alpha-Ribazole (R05223, EC 2.7.8.26). Catalysed by adenosylcobinamide-GDP ribazoletransferase: cobS (PSm6_02300).

Reaction sequence 11:
1. Malonyl-[acyl-carrier protein] <=> Malonyl-[acp] methyl ester. S-Adenosyl-L-methionine + Malonyl-[acyl-carrier protein] <=> S-Adenosyl-L-homocysteine + Malonyl-[acp] methyl ester (R09543, EC 2.1.1.197). Catalysed by malonyl-CoA O-methyltransferase: PSm6_25810.
2. Malonyl-[acp] methyl ester <=> 3-Ketoglutaryl-[acp] methyl ester. Malonyl-[acp] methyl ester + Malonyl-[acyl-carrier protein] <=> 3-Ketoglutaryl-[acp] methyl ester + CO2 + Acyl-carrier protein (R10115, EC 2.3.1.179, 2.3.1.41). Catalysed by 3-oxoacyl-[acyl-carrier-protein] synthase I: PSm6_15590, PSm6_52950, fabB; 3-oxoacyl-[acyl-carrier-protein] synthase II: PSm6_15620, PSm6_39380, fabF2.
3. 3-Ketoglutaryl-[acp] methyl ester <=> 3-Hydroxyglutaryl-[acp] methyl ester. 3-Ketoglutaryl-[acp] methyl ester + NADPH + H+ <=> 3-Hydroxyglutaryl-[acp] methyl ester + NADP+ (R10116, EC 1.1.1.100). Catalysed by 3-oxoacyl-[acyl-carrier protein] reductase: PSm6_13330, fabG_1, PSm6_18620, speA_2, fabG_2, PSm6_46700, PSm6_49330, PSm6_54200, PSm6_59090.
4. 3-Hydroxyglutaryl-[acp] methyl ester <=> Enoylglutaryl-[acp] methyl ester. 3-Hydroxyglutaryl-[acp] methyl ester <=> Enoylglutaryl-[acp] methyl ester + H2O (R10117, EC 4.2.1.59). Catalysed by 3-hydroxyacyl-[acyl-carrier-protein] dehydratase: fabZ.
5. Enoylglutaryl-[acp] methyl ester <=> Glutaryl-[acp] methyl ester. Enoylglutaryl-[acp] methyl ester + NADPH + H+ <=> Glutaryl-[acp] methyl ester + NADP+ (R10118, EC 1.3.1.10). Catalysed by enoyl-[acyl-carrier protein] reductase I: PSm6_01650.
6. Glutaryl-[acp] methyl ester <=> 3-Ketopimeloyl-[acp] methyl ester. Glutaryl-[acp] methyl ester + Malonyl-[acyl-carrier protein] <=> 3-Ketopimeloyl-[acp] methyl ester + CO2 + Acyl-carrier protein (R10119, EC 2.3.1.179, 2.3.1.41). Catalysed by 3-oxoacyl-[acyl-carrier-protein] synthase I: PSm6_15590, PSm6_52950, fabB; 3-oxoacyl-[acyl-carrier-protein] synthase II: PSm6_15620, PSm6_39380, fabF2.
7. 3-Ketopimeloyl-[acp] methyl ester <=> 3-Hydroxypimeloyl-[acp] methyl ester. 3-Ketopimeloyl-[acp] methyl ester + NADPH + H+ <=> 3-Hydroxypimeloyl-[acp] methyl ester + NADP+ (R10120, EC 1.1.1.100). Catalysed by 3-oxoacyl-[acyl-carrier protein] reductase: PSm6_13330, fabG_1, PSm6_18620, speA_2, fabG_2, PSm6_46700, PSm6_49330, PSm6_54200, PSm6_59090.
8. 3-Hydroxypimeloyl-[acp] methyl ester <=> Enoylpimeloyl-[acp] methyl ester. 3-Hydroxypimeloyl-[acp] methyl ester <=> Enoylpimeloyl-[acp] methyl ester + H2O (R10121, EC 4.2.1.59). Catalysed by 3-hydroxyacyl-[acyl-carrier-protein] dehydratase: fabZ.
9. Enoylpimeloyl-[acp] methyl ester <=> Pimeloyl-[acyl-carrier protein] methyl ester. Enoylpimeloyl-[acp] methyl ester + NADPH + H+ <=> Pimeloyl-[acyl-carrier protein] methyl ester + NADP+ (R10122, EC 1.3.1.10). Catalysed by enoyl-[acyl-carrier protein] reductase I: PSm6_01650.
10. Pimeloyl-[acyl-carrier protein] methyl ester <=> Pimeloyl-[acyl-carrier protein]. Pimeloyl-[acyl-carrier protein] methyl ester + H2O <=> Pimeloyl-[acyl-carrier protein] + Methanol (R09725, EC 3.1.1.85). Catalysed by pimeloyl-[acyl-carrier protein] methyl ester esterase: PSm6_25800.

Reaction sequence 12:
1. GTP <=> 2,5-Diamino-6-(5-phospho-D-ribosylamino)pyrimidin-4(3H)-one. GTP + 4 H2O <=> Formate + 2,5-Diamino-6-(5-phospho-D-ribosylamino)pyrimidin-4(3H)-one + 2 Orthophosphate (R00425, EC 3.5.4.25). Catalysed by GTP cyclohydrolase II: ribA (PSm6_27900); 3,4-dihydroxy 2-butanone 4-phosphate synthase / GTP cyclohydrolase II: ribB (PSm6_27830).
2. 2,5-Diamino-6-(5-phospho-D-ribosylamino)pyrimidin-4(3H)-one <=> 5-Amino-6-(5'-phosphoribosylamino)uracil. 2,5-Diamino-6-(5-phospho-D-ribosylamino)pyrimidin-4(3H)-one + H2O <=> 5-Amino-6-(5'-phosphoribosylamino)uracil + Ammonia (R03459, EC 3.5.4.26). Catalysed by diaminohydroxyphosphoribosylaminopyrimidine deaminase / 5-amino-6-(5-phosphoribosylamino)uracil reductase: ribD (PSm6_27800).
3. 5-Amino-6-(5'-phosphoribosylamino)uracil <=> 5-Amino-6-(5'-phospho-D-ribitylamino)uracil. 5-Amino-6-(5'-phospho-D-ribitylamino)uracil + NADP+ <=> 5-Amino-6-(5'-phosphoribosylamino)uracil + NADPH + H+ (R03458, EC 1.1.1.193). Catalysed by diaminohydroxyphosphoribosylaminopyrimidine deaminase / 5-amino-6-(5-phosphoribosylamino)uracil reductase: ribD.
4. 5-Amino-6-(5'-phospho-D-ribitylamino)uracil <=> 5-Amino-6-(1-D-ribitylamino)uracil. 5-Amino-6-(5'-phospho-D-ribitylamino)uracil + H2O <=> 5-Amino-6-(1-D-ribitylamino)uracil + Orthophosphate (R07280, EC 3.1.3.104). Catalysed by FMN hydrolase / 5-amino-6-(5-phospho-D-ribitylamino)uracil phosphatase: PSm6_22210.
5. New starting compound: D-Ribulose 5-phosphate <=> L-3,4-Dihydroxybutan-2-one 4-phosphate. D-Ribulose 5-phosphate <=> L-3,4-Dihydroxybutan-2-one 4-phosphate + Formate (R07281, EC 4.1.99.12). Catalysed by 3,4-dihydroxy 2-butanone 4-phosphate synthase / GTP cyclohydrolase II: ribB.
6. 5-Amino-6-(1-D-ribitylamino)uracil + L-3,4-Dihydroxybutan-2-one 4-phosphate <=> 6,7-Dimethyl-8-(D-ribityl)lumazine. 5-Amino-6-(1-D-ribitylamino)uracil + L-3,4-Dihydroxybutan-2-one 4-phosphate <=> 6,7-Dimethyl-8-(D-ribityl)lumazine + 2 H2O + Orthophosphate (R04457, EC 2.5.1.78). Catalysed by 6,7-dimethyl-8-ribityllumazine synthase: ribH1 (PSm6_27840).
7. 6,7-Dimethyl-8-(D-ribityl)lumazine <=> Riboflavin. 2 6,7-Dimethyl-8-(D-ribityl)lumazine <=> Riboflavin + 5-Amino-6-(1-D-ribitylamino)uracil (R00066, EC 2.5.1.9). Catalysed by riboflavin synthase: ribC (PSm6_27820).
8. Riboflavin <=> FMN. ATP + Riboflavin <=> ADP + FMN (R00549, EC 2.7.1.26). Catalysed by riboflavin kinase / FMN adenylyltransferase: PSm6_31080.
9. FMN <=> FAD. ATP + FMN <=> Diphosphate + FAD (R00161, EC 2.7.7.2). Catalysed by riboflavin kinase / FMN adenylyltransferase: PSm6_31080.

Reaction sequence 13 (genes listed for only part of it):
1. L-Methionine <=> S-Adenosyl-L-methionine. Orthophosphate + Diphosphate + S-Adenosyl-L-methionine <=> ATP + L-Methionine + H2O (R00177, EC 2.5.1.6). Catalysed by S-adenosylmethionine synthetase: metK (PSm6_24730).
2. S-Adenosyl-L-methionine <=> S-Adenosylmethioninamine. S-Adenosyl-L-methionine + H+ <=> S-Adenosylmethioninamine + CO2 (R00178, EC 4.1.1.50). Catalysed by S-adenosylmethionine decarboxylase: speD (PSm6_26790).
3. S-Adenosylmethioninamine <=> 5'-Methylthioadenosine. S-Adenosylmethioninamine + Putrescine <=> 5'-Methylthioadenosine + Spermidine (R01920, EC 2.5.1.16). Catalysed by spermidine synthase: speE (PSm6_59570).
4. 5'-Methylthioadenosine <=> 5-Methylthio-D-ribose. Reaction R01401. No gene is listed for this step.
5. 5-Methylthio-D-ribose <=> S-Methyl-5-thio-D-ribose 1-phosphate. Reaction R04143. No gene is listed for this step.
  Alternative to steps 4-5: 5'-Methylthioadenosine <=> S-Methyl-5-thio-D-ribose 1-phosphate. 5'-Methylthioadenosine + Orthophosphate <=> Adenine + S-Methyl-5-thio-D-ribose 1-phosphate (R01402, EC 2.4.2.28). Catalysed by purine-nucleoside/S-methyl-5'-thioadenosine phosphorylase / adenosine deaminase: PSm6_31270.
6. S-Methyl-5-thio-D-ribose 1-phosphate <=> S-Methyl-5-thio-D-ribulose 1-phosphate (R04420, EC 5.3.1.23). Catalysed by methylthioribose-1-phosphate isomerase: mtnA (PSm6_37310).
7. S-Methyl-5-thio-D-ribulose 1-phosphate <=> 2,3-Diketo-5-methylthiopentyl-1-phosphate. S-Methyl-5-thio-D-ribulose 1-phosphate <=> 2,3-Diketo-5-methylthiopentyl-1-phosphate + H2O (R07392, EC 4.2.1.109). Catalysed by methylthioribulose-1-phosphate dehydratase: mtnB (PSm6_59660).
8. 2,3-Diketo-5-methylthiopentyl-1-phosphate <=> 2-Hydroxy-3-keto-5-methylthiopentenyl-1-phosphate. Reaction R07393. No gene is listed for this step.
9. 2-Hydroxy-3-keto-5-methylthiopentenyl-1-phosphate <=> 1,2-Dihydroxy-5-(methylthio)pent-1-en-3-one. Reaction R07394. No gene is listed for this step.
  Alternative to steps 8-9: 2,3-Diketo-5-methylthiopentyl-1-phosphate <=> 1,2-Dihydroxy-5-(methylthio)pent-1-en-3-one. 2,3-Diketo-5-methylthiopentyl-1-phosphate + H2O <=> 1,2-Dihydroxy-5-(methylthio)pent-1-en-3-one + Orthophosphate (R07395, EC 3.1.3.77). Catalysed by enolase-phosphatase E1: mtnC (PSm6_59640).
10. 1,2-Dihydroxy-5-(methylthio)pent-1-en-3-one <=> 4-Methylthio-2-oxobutanoic acid. 1,2-Dihydroxy-5-(methylthio)pent-1-en-3-one + Oxygen <=> 4-Methylthio-2-oxobutanoic acid + Formate (R07364, EC 1.13.11.54). Catalysed by 1,2-dihydroxy-3-keto-5-methylthiopentene dioxygenase: mtnD (PSm6_59650).
11. 4-Methylthio-2-oxobutanoic acid <=> L-Methionine. 4-Methylthio-2-oxobutanoic acid + L-Glutamate <=> L-Methionine + 2-Oxoglutarate (R07396, EC 2.6.1.57). Catalysed by aromatic-amino-acid transaminase: aspC (PSm6_37580).

Reaction sequence 14:
1. L-Leucine <=> 4-Methyl-2-oxopentanoate. L-Leucine + 2-Oxoglutarate <=> 4-Methyl-2-oxopentanoate + L-Glutamate (R01090, EC 2.6.1.42). Catalysed by branched-chain amino acid aminotransferase: ilvE.
2. 4-Methyl-2-oxopentanoate + Enzyme N6-(lipoyl)lysine => [Dihydrolipoyllysine-residue (2-methylpropanoyl)transferase] S-(3-methylbutanoyl)dihydrolipoyllysine. 4-Methyl-2-oxopentanoate + Thiamin diphosphate <=> 3-Methyl-1-hydroxybutyl-ThPP + CO2 (R07601, EC 1.2.4.4). Catalysed by 2-oxoisovalerate dehydrogenase E1 component subunit alpha: PSm6_10380; 2-oxoisovalerate dehydrogenase E1 component subunit beta: PSm6_10370. Then: 3-Methyl-1-hydroxybutyl-ThPP + Enzyme N6-(lipoyl)lysine <=> [Dihydrolipoyllysine-residue (2-methylpropanoyl)transferase] S-(3-methylbutanoyl)dihydrolipoyllysine + Thiamin diphosphate (R07602, EC 1.2.4.4). Catalysed by 2-oxoisovalerate dehydrogenase E1 component subunit alpha: PSm6_10380; 2-oxoisovalerate dehydrogenase E1 component subunit beta: PSm6_10370.
3. [Dihydrolipoyllysine-residue (2-methylpropanoyl)transferase] S-(3-methylbutanoyl)dihydrolipoyllysine <=> 3-Methylbutanoyl-CoA + Enzyme N6-(dihydrolipoyl)lysine. 3-Methylbutanoyl-CoA + Enzyme N6-(dihydrolipoyl)lysine <=> CoA + [Dihydrolipoyllysine-residue (2-methylpropanoyl)transferase] S-(3-methylbutanoyl)dihydrolipoyllysine (R04097, EC 2.3.1.168). Catalysed by 2-oxoisovalerate dehydrogenase E2 component (dihydrolipoyl transacylase): PSm6_10360.
4. Enzyme N6-(dihydrolipoyl)lysine <=> Enzyme N6-(lipoyl)lysine. Reaction R07618 (lpd3, lpdG), as in step 6 of reaction sequence 3.
5. From the product of step 3: 3-Methylbutanoyl-CoA <=> 3-Methylcrotonyl-CoA. 3-Methylbutanoyl-CoA + FAD <=> 3-Methylcrotonyl-CoA + FADH2 (R04095, EC 1.3.8.4, 1.3.8.7). Catalysed by acyl-CoA dehydrogenase: PSm6_15030, PSm6_43320, PSm6_57900; isovaleryl-CoA dehydrogenase: PSm6_45010.
6. 3-Methylcrotonyl-CoA <=> 3-Methylglutaconyl-CoA. ATP + 3-Methylcrotonyl-CoA + HCO3- <=> ADP + Orthophosphate + 3-Methylglutaconyl-CoA (R04138, EC 6.4.1.4). Catalysed by 3-methylcrotonyl-CoA carboxylase alpha subunit: liuD (PSm6_44980); 3-methylcrotonyl-CoA carboxylase beta subunit: liuB (PSm6_45000).
7. 3-Methylglutaconyl-CoA <=> (S)-3-Hydroxy-3-methylglutaryl-CoA. (S)-3-Hydroxy-3-methylglutaryl-CoA <=> 3-Methylglutaconyl-CoA + H2O (R02085, EC 4.2.1.18). Catalysed by methylglutaconyl-CoA hydratase: PSm6_44990.
8. (S)-3-Hydroxy-3-methylglutaryl-CoA <=> Acetoacetate. (S)-3-Hydroxy-3-methylglutaryl-CoA <=> Acetyl-CoA + Acetoacetate (R01360, EC 4.1.3.4). Catalysed by hydroxymethylglutaryl-CoA lyase: liuE (PSm6_44970).

Reaction sequence 15:
1. Chorismate <=> 4-Hydroxybenzoate. 4-Hydroxybenzoate + Pyruvate <=> Chorismate (R01302, EC 4.1.3.40). Catalysed by chorismate lyase: ubiC (PSm6_21500).
2. 4-Hydroxybenzoate + all-trans-Polyprenyl diphosphate <=> 4-Hydroxy-3-polyprenylbenzoate. all-trans-Polyprenyl diphosphate + 4-Hydroxybenzoate <=> 4-Hydroxy-3-polyprenylbenzoate + Diphosphate (R05000, EC 2.5.1.39). Catalysed by 4-hydroxybenzoate polyprenyltransferase: ubiA (PSm6_21490).
3. 4-Hydroxy-3-polyprenylbenzoate <=> 2-Polyprenylphenol. 2-Polyprenylphenol + CO2 <=> 4-Hydroxy-3-polyprenylbenzoate (R04985, EC 4.1.1.98). Catalysed by 4-hydroxy-3-polyprenylbenzoate decarboxylase: PSm6_22680; flavin prenyltransferase: ubiX_1 (PSm6_29110), ubiX_2 (PSm6_29990).
4. 2-Polyprenylphenol <=> 2-Polyprenyl-6-hydroxyphenol. 2-Polyprenylphenol + NADPH + H+ + Oxygen <=> 2-Polyprenyl-6-hydroxyphenol + NADP+ + H2O (R08768, EC 1.14.13.240). Catalysed by 2-polyprenylphenol 6-hydroxylase: PSm6_22880.
5. 2-Polyprenyl-6-hydroxyphenol <=> 2-Polyprenyl-6-methoxyphenol. 2-Polyprenyl-6-hydroxyphenol + S-Adenosyl-L-methionine <=> 2-Polyprenyl-6-methoxyphenol + S-Adenosyl-L-homocysteine (R08769, EC 2.1.1.222). Catalysed by 2-polyprenyl-6-hydroxyphenyl methylase / 3-demethylubiquinone-9 3-methyltransferase: ubiG (PSm6_37290).
6. 2-Polyprenyl-6-methoxyphenol <=> 2-Methoxy-6-all-trans-polyprenyl-1,4-benzoquinol. 2-Polyprenyl-6-methoxyphenol + Oxygen <=> 2-Methoxy-6-all-trans-polyprenyl-1,4-benzoquinol + H2O (R12658, EC 1.14.13.-). Catalysed by 2-octaprenyl-6-methoxyphenol hydroxylase: ubiH (PSm6_22860).
7. 2-Methoxy-6-all-trans-polyprenyl-1,4-benzoquinol <=> 5-Methoxy-2-methyl-3-(all-trans-polyprenyl)benzene-1,4-diol. S-Adenosyl-L-methionine + 2-Methoxy-6-all-trans-polyprenyl-1,4-benzoquinol <=> S-Adenosyl-L-homocysteine + 5-Methoxy-2-methyl-3-(all-trans-polyprenyl)benzene-1,4-diol (R09737, EC 2.1.1.201). Catalysed by demethylmenaquinone methyltransferase / 2-methoxy-6-polyprenyl-1,4-benzoquinol methylase: ubiE (PSm6_15950).
8. 5-Methoxy-2-methyl-3-(all-trans-polyprenyl)benzene-1,4-diol <=> 3-Demethylubiquinol. 5-Methoxy-2-methyl-3-(all-trans-polyprenyl)benzene-1,4-diol + Reduced acceptor + Oxygen <=> 3-Demethylubiquinol + Acceptor + H2O (R12067, EC 1.14.99.60). Catalysed by 3-demethoxyubiquinol 3-hydroxylase: coq7 (PSm6_26800), PSm6_48200.

Name of this pathway: Metabolic pathways - Pseudomonas solani Sm006
KEGG pathway psoa01100
